Glutathione metabolism in Helicobacter pylori BM012S
Subsystem of 1407463.3 (emmamglass/PATHGENN), a genome-scale metabolic model of Helicobacter pylori BM012S. It holds 9 reactions and 5 genes.
The model file names no subsystems; reactions are grouped by the subsystem or pathway that their identifiers have in BiGG, VMH, KEGG or MetaCyc, so a group may be only a fragment of its pathway.
The model names genes by KEGG entries, such as heb:U063_0028. These are probably homologs, not this organism's own genes.

1. Isocitrate Dehydrogenase (Nadp+) (rxn33806_c), EC 1.1.1.42
   NADP + Isocitrate => NADPH + CO2 + 2-Oxoglutarate  (cytosol)
   Genes: heb:U063_0028

2. (5-Glutamyl)-peptide:amino-acid 5-glutamyltransferase (rxn11997_c), EC 2.3.2.2
   R-S-Glutathione + H2O <=> R-S-Cysteinylglycine + L-Glutamate  (cytosol)
   Genes: heb:U063_1434

3. Glutathione Gamma-Glutamylaminopeptidase (rxn33431_c), EC 2.3.2.2, 3.4.19.13
   H2O + GSH <=> L-Glutamate + Cys-Gly  (cytosol)
   Genes: heb:U063_1434

4. L-cysteinylglycine dipeptidase (rxn32991_c), EC 3.4.11.1, 3.4.11.2, 3.4.11.23
   Cys-Gly + H2O <=> Glycine + L-Cysteine  (cytosol)
   Genes: heb:U063_0875

5. Cytosol Aminopeptidase (rxn31689_c), EC 3.4.11.1, 3.4.11.2, 3.4.11.23
   R-S-Cysteinylglycine + H2O <=> R-S-Alanine + Glycine  (cytosol)
   Genes: heb:U063_0875

6. Glutathione:L-Amino-Acid 5-Glutamyltransferase (rxn05952_c), EC 2.3.2.2
   L-Amino acid + GSH <=> (5-L-Glutamyl)-L-amino acid + Cys-Gly  (cytosol)
   Genes: heb:U063_1434

7. S-adenosylmethioninamine:cadaverine 3-aminopropyltransferase (rxn12049_c), EC 2.5.1.16
   Cadaverine + S-Adenosylmethioninamine <=> Aminopropylcadaverine + H+ + 5-Methylthioadenosine  (cytosol)
   Genes: heb:U063_1136

8. gamma-L-Glutamyl-L-cysteinyl-glycine:spermidine ligase (ADP-forming) (rxn01403_c), EC 6.3.1.8, 6.3.1.9
   ATP + GSH + Spermidine => Glutathionylspermidine + ADP + Phosphate + H+  (cytosol)
   Genes: gni:GNIT_0241

9. gamma-L-Glutamyl-L-cysteinyl-glycine:spermidine amidase (rxn01404_c), EC 3.5.1.-, 3.5.1.78
   H2O + Glutathionylspermidine <=> GSH + Spermidine  (cytosol)
   Genes: gni:GNIT_0241

Genes: heb:U063_0028, heb:U063_0875, heb:U063_1434, heb:U063_1136, gni:GNIT_0241